One subsystem of NT5032 (franciscozorrilla/melanie_screen_GEMs), a genome-scale metabolic model of an organism or community that the file does not name: 14 reactions and 15 genes.
The model file names no subsystems; reactions are grouped by the subsystem or pathway that their identifiers have in BiGG, VMH, KEGG or MetaCyc, so a group may be only a fragment of its pathway.

reaction | equation | compartment | EC | gene rule | PMID
Alanyl aminopeptidase (cys-gly) | Cys-Gly + H2O → L-Cysteine + Glycine | cytosol | 3.4.13.18 | NZ_CP075979_1_1965 or NZ_CP075979_1_2334 or NZ_CP075979_1_2680 | -
Cysteine synthase  Thiosulfate | O-Acetyl-L-serine + Reduced thioredoxin + Thiosulfate ⇌ Acetate + L-Cysteine + H+ + Sulfite + Oxidized thioredoxin | cytosol | 2.5.1.47, 2.5.1.49, 4.2.99.8 | - | -
Cysteine Desulfhydrase | L-Cysteine + H2O → Hydrogen sulfide + Ammonium + Pyruvate | cytosol | 4.4.1.8 | NZ_CP075979_1_202 | -
Cysteine synthase | O-Acetyl-L-serine + Hydrogen sulfide → Acetate + L-Cysteine + H+ | cytosol | 2.5.1.65 | NZ_CP075979_1_1489 or NZ_CP075979_1_203 | -
Cysteine desulfurase | L-Cysteine → L-Alanine + Sulfur | cytosol | - | NZ_CP075979_1_1965 | -
Cysteine transaminase | 2-Oxoglutarate + L-Cysteine ⇌ L-Glutamate + Mercaptopyruvate | cytosol | 2.6.1.3 | - | -
Sulfate adenyltransferase | ATP + GTP + H2O + Sulfate → Adenosine 5'-phosphosulfate + GDP + Phosphate + Diphosphate | cytosol | 2.7.7.4 | NZ_CP075979_1_2225 or NZ_CP075979_1_2601 or NZ_CP075979_1_614 | -
Adenylyl-sulfate kinase | Adenosine 5'-phosphosulfate + ATP → ADP + H+ + 3'-Phosphoadenylyl sulfate | cytosol | 2.7.1.25 | NZ_CP075979_1_500 | -
Phosphoadenylyl-sulfate reductase (thioredoxin) | 3'-Phosphoadenylyl sulfate + Reduced thioredoxin → 2 H+ + Adenosine 3',5'-bisphosphate + Sulfite + Oxidized thioredoxin | cytosol | 1.8.4.8 | NZ_CP075979_1_2537 or NZ_CP075979_1_751 | -
3',5'-bisphosphate nucleotidase | H2O + Adenosine 3',5'-bisphosphate → AMP + Phosphate | cytosol | 3.1.3.7 | - | -
Phosphoadenylyl-sulfate reductase (glutaredoxin) | Glutaredoxin (reduced) + 3'-Phosphoadenylyl sulfate → Glutaredoxin (oxidized) + 2 H+ + Adenosine 3',5'-bisphosphate + Sulfite | cytosol | 1.8.4.8 | NZ_CP075979_1_2616 | -
Serine O-acetyltransferase | Acetyl-CoA + L-Serine ⇌ O-Acetyl-L-serine + CoA | cytosol | 2.3.1.30 | NZ_CP075979_1_1488 | -
O-acetyl-L-serine sulfhydrylase | O-Acetyl-L-serine + Thiosulfate → Acetate + S-Sulfo-L-cysteine | cytosol | 2.5.1.47 | NZ_CP075979_1_2393 | -
S-sulfo-L-cysteine sulfite lyase | 2 Reduced glutathione + S-Sulfo-L-cysteine → L-Cysteine + Oxidized glutathione + H+ + Sulfite | cytosol | - | - | -

Subsystem: Cysteine Metabolism